One subsystem of 762209.0 (lanl/friendlyNets), a genome-scale metabolic model of Bifidobacterium callitrichos: 31 reactions and 27 genes.
The model file names no subsystems; reactions are grouped by the subsystem or pathway that their identifiers have in BiGG, VMH, KEGG or MetaCyc, so a group may be only a fragment of its pathway.

reaction | equation | compartment | EC | gene rule | PMID
ATP:CMP phosphotransferase | ATP + CMP + H+ <-> ADP + CDP | cytosol | 2.7.4.14, 2.7.4.25 | der [WP_150393407.1] | -
2'-Deoxycytidine diphosphate:oxidized-thioredoxin 2'-oxidoreductase | CDP + trdrd -> H2O + dCDP + trdox | cytosol | 1.17.4.1 | nrdF [WP_150393387.1] and nrdI [WP_150393883.1] and nrdE [WP_150393388.1] | -
ATP:dCMP phosphotransferase | dCMP + ATP + H+ <-> dCDP + ADP | cytosol | 2.7.4.14, 2.7.4.25 | der [WP_150393407.1] | -
NADPH:oxidized-thioredoxin oxidoreductase | NADPH + H+ + trdox <-> NADP + trdrd | cytosol | 1.6.4.5, 1.8.1.9 | EMB92_RS09090 [WP_150394628.1] or EMB92_RS06800 [WP_150394234.1] | -
2'-Deoxyuridine 5'-triphosphate:oxydized-thioredoxin 2'-oxidoreductase | trdrd + CTP -> dCTP + trdox + H2O | cytosol | 1.17.4.2 | nrdD [WP_150394540.1] | -
dCTP aminohydrolase (dUMP-forming) | 2 H2O + dCTP -> dUMP + PPi + NH3 + H+ | cytosol | 3.5.4.30 | dcd [WP_043166187.1] | -
ATP:dUMP phosphotransferase | ATP + H+ + dUMP <-> dUDP + ADP | cytosol | 2.7.4.4, 2.7.4.9 | tmk [WP_150394100.1] | -
2'-Deoxyuridine 5'-monophosphate phosphohydrolase | H2O + dUMP -> Deoxyuridine + Phosphate | cytosol | 3.1.3.5 | EMB92_RS07605 [WP_150394566.1] or EMB92_RS07775 [WP_150394408.1] or EMB92_RS08745 [WP_150394548.1] | -
5,10-Methylenetetrahydrofolate:dUMP C-methyltransferase | 5-10-Methylenetetrahydrofolate + dUMP -> dTMP + Dihydrofolate | cytosol | 2.1.1.45 | EMB92_RS04565 [WP_181162456.1] | -
Thymidylate 5'-phosphohydrolase | dTMP + H2O -> Thymidine + Phosphate | cytosol | 3.1.3.35, 3.1.3.5 | EMB92_RS07605 [WP_150394566.1] or EMB92_RS07775 [WP_150394408.1] or EMB92_RS08745 [WP_150394548.1] | -
ATP:dTMP phosphotransferase | ATP + H+ + dTMP <-> ADP + dTDP | cytosol | 2.7.4.12, 2.7.4.13, 2.7.4.9 | tmk [WP_150394100.1] | -
ATP:dTDP phosphotransferase | ATP + dTDP -> ADP + TTP | cytosol | 2.7.4.6 | - | -
2'-Deoxyuridine 5'-triphosphate:oxydized-thioredoxin 2'-oxidoreductase | UTP + trdrd -> dUTP + H2O + trdox | cytosol | 1.17.4.2 | nrdD [WP_150394540.1] | -
dUTP nucleotidohydrolase | H2O + dUTP -> PPi + 2 H+ + dUMP | cytosol | 3.6.1.19, 3.6.1.23 | dut [WP_043163870.1] | -
2'-Deoxyuridine 5'-diphosphate:oxidized-thioredoxin 2'-oxidoreductase | UDP + trdrd -> H2O + dUDP + trdox | cytosol | 1.17.4.1 | nrdF [WP_150393387.1] and nrdI [WP_150393883.1] and nrdE [WP_150393388.1] | -
ATP:CDP phosphotransferase | ATP + CDP -> ADP + CTP | cytosol | 2.7.4.6 | - | -
2'-Deoxycytidine 5'-monophosphate phosphohydrolase | H2O + dCMP -> Deoxycytidine + Phosphate | cytosol | 3.1.3.-, 3.1.3.5 | EMB92_RS07605 [WP_150394566.1] or EMB92_RS07775 [WP_150394408.1] or EMB92_RS08745 [WP_150394548.1] | -
(S)-Dihydroorotate amidohydrolase | H2O + S-Dihydroorotate <-> N-Carbamoyl-L-aspartate + H+ | cytosol | 3.5.2.3 | EMB92_RS02495 [WP_150393665.1] | -
Cytidine-5'-monophosphate phosphohydrolase | H2O + CMP -> Cytidine + Phosphate | cytosol | 3.1.3.5, 3.1.3.91 | EMB92_RS07605 [WP_150394566.1] or EMB92_RS07775 [WP_150394408.1] or EMB92_RS08745 [WP_150394548.1] | -
UMP:diphosphate phospho-alpha-D-ribosyltransferase | Uracil + PRPP -> PPi + H+ + UMP | cytosol | 2.4.2.9 | upp [WP_043165636.1] | -
Uridine 5'-monophosphate phosphohydrolase | H2O + UMP -> Uridine + Phosphate | cytosol | 3.1.3.5 | EMB92_RS07605 [WP_150394566.1] or EMB92_RS07775 [WP_150394408.1] or EMB92_RS08745 [WP_150394548.1] | -
ATP:UMP phosphotransferase | ATP + H+ + UMP <-> ADP + UDP | cytosol | 2.7.4.14, 2.7.4.22, 2.7.4.4 | pyrH [WP_043164083.1] | -
P1,P4-bis(5'-uridyl)-tetraphosphate uridylohydrolase | UppppU + H2O -> UTP + H+ + UMP | cytosol | 3.6.1.17 | EMB92_RS00880 [WP_150393466.1] | -
UTP:L-glutamine amido-ligase (ADP-forming) | H2O + ATP + L-Glutamine + UTP -> ADP + Phosphate + L-Glutamate + CTP + 2 H+ | cytosol | 6.3.4.2 | pyrG [WP_107044014.1] | -
UTP:ammonia ligase(ADP-forming) | ATP + NH3 + UTP -> ADP + Phosphate + CTP + 2 H+ | cytosol | 6.3.4.2 | pyrG [WP_107044014.1] | -
hydrogen-carbonate:L-glutamine amido-ligase (ADP-forming, carbamate-phosphorylating) | H2O + 2 ATP + L-Glutamine + H2CO3 -> 2 ADP + Phosphate + L-Glutamate + 2 H+ + Carbamoylphosphate | cytosol | 6.3.5.5 | carB [WP_150393718.1] and carA [WP_223847532.1] | -
Carbamoyl-phosphate:L-aspartate carbamoyltransferase | L-Aspartate + Carbamoylphosphate -> Phosphate + H+ + N-Carbamoyl-L-aspartate | cytosol | 2.1.3.2 | pyrB [WP_107044481.1] or EMB92_RS02500 [WP_150393666.1] | -
(S)-dihydroorotate:NAD+ oxidoreductase | NAD + S-Dihydroorotate <-> NADH + H+ + Orotate | cytosol | 1.3.1.14, 1.3.3.2 | EMB92_RS02485 [WP_150393663.1] or WP_150393662.1 | -
Orotidine-5'-phosphate:diphosphate phospho-alpha-D-ribosyl-transferase | PRPP + Orotate -> PPi + H+ + Orotidylic acid | cytosol | 2.4.2.10 | pyrE [WP_150393661.1] | -
orotidine-5'-phosphate carboxy-lyase (UMP-forming) | Orotidylic acid + H+ -> UMP + CO2 | cytosol | 4.1.1.23 | pyrF [WP_150393664.1] | -
ATP:UDP phosphotransferase | ATP + UDP -> ADP + UTP | cytosol | 2.7.4.6 | - | -

Subsystem: Pyrimidine metabolism